A KEGG organism pathway
Organism: Hujiaoplasma nucleasis (Prokaryotes > Bacteria > Mycoplasmatota > Hujiaoplasma)
The steps and any description are KEGG's general ones. This genome's genes are matched to them by orthology.

Reaction sequence 1:
1) Acetyl-[acyl-carrier protein] + Malonyl-[acyl-carrier protein] => Acetoacetyl-[acp]. Acetyl-[acyl-carrier protein] + Malonyl-[acyl-carrier protein] <=> Acetoacetyl-[acp] + CO2 + Acyl-carrier protein (R04355, EC 2.3.1.179). Catalysed by 3-oxoacyl-[acyl-carrier-protein] synthase II: fabF (HF295_07950).
2) Acetoacetyl-[acp] => (3R)-3-Hydroxybutanoyl-[acyl-carrier protein]. (3R)-3-Hydroxybutanoyl-[acyl-carrier protein] + NADP+ <=> Acetoacetyl-[acp] + NADPH + H+ (R04533, EC 1.1.1.100). Catalysed by 3-oxoacyl-[acyl-carrier protein] reductase: HF295_04155, fabG (HF295_07955).
3) (3R)-3-Hydroxybutanoyl-[acyl-carrier protein] => But-2-enoyl-[acyl-carrier protein]. (3R)-3-Hydroxybutanoyl-[acyl-carrier protein] <=> But-2-enoyl-[acyl-carrier protein] + H2O (R04428, EC 4.2.1.59). Catalysed by 3-hydroxyacyl-[acyl-carrier-protein] dehydratase: fabZ (HF295_07945).
4) But-2-enoyl-[acyl-carrier protein] => Butyryl-[acp]. Butyryl-[acp] + NAD+ <=> But-2-enoyl-[acyl-carrier protein] + NADH + H+ (R04429, EC 1.3.1.9). Catalysed by enoyl-[acyl-carrier protein] reductase II: fabK (HF295_07965).
5) Butyryl-[acp] + Malonyl-[acyl-carrier protein] => 3-Oxohexanoyl-[acp]. Butyryl-[acp] + Malonyl-[acyl-carrier protein] <=> 3-Oxohexanoyl-[acp] + CO2 + Acyl-carrier protein (R04952, EC 2.3.1.179). Catalysed by 3-oxoacyl-[acyl-carrier-protein] synthase II: fabF.
6) 3-Oxohexanoyl-[acp] => (3R)-3-Hydroxyhexanoyl-[acyl-carrier protein]. (3R)-3-Hydroxyhexanoyl-[acyl-carrier protein] + NADP+ <=> 3-Oxohexanoyl-[acp] + NADPH + H+ (R04953, EC 1.1.1.100). Catalysed by 3-oxoacyl-[acyl-carrier protein] reductase: HF295_04155, fabG.
7) (3R)-3-Hydroxyhexanoyl-[acyl-carrier protein] => trans-Hex-2-enoyl-[acp]. (3R)-3-Hydroxyhexanoyl-[acyl-carrier protein] <=> trans-Hex-2-enoyl-[acp] + H2O (R04954, EC 4.2.1.59). Catalysed by 3-hydroxyacyl-[acyl-carrier-protein] dehydratase: fabZ.
8) trans-Hex-2-enoyl-[acp] => Hexanoyl-[acp]. Hexanoyl-[acp] + NAD+ <=> trans-Hex-2-enoyl-[acp] + NADH + H+ (R04955, EC 1.3.1.9). Catalysed by enoyl-[acyl-carrier protein] reductase II: fabK.
9) Hexanoyl-[acp] + Malonyl-[acyl-carrier protein] => 3-Oxooctanoyl-[acp]. Hexanoyl-[acp] + Malonyl-[acyl-carrier protein] <=> 3-Oxooctanoyl-[acp] + CO2 + Acyl-carrier protein (R04957, EC 2.3.1.179). Catalysed by 3-oxoacyl-[acyl-carrier-protein] synthase II: fabF.
10) 3-Oxooctanoyl-[acp] => (3R)-3-Hydroxyoctanoyl-[acyl-carrier protein]. (3R)-3-Hydroxyoctanoyl-[acyl-carrier protein] + NADP+ <=> 3-Oxooctanoyl-[acp] + NADPH + H+ (R04536, EC 1.1.1.100). Catalysed by 3-oxoacyl-[acyl-carrier protein] reductase: HF295_04155, fabG.
11) (3R)-3-Hydroxyoctanoyl-[acyl-carrier protein] => trans-Oct-2-enoyl-[acp]. (3R)-3-Hydroxyoctanoyl-[acyl-carrier protein] <=> trans-Oct-2-enoyl-[acp] + H2O (R04537, EC 4.2.1.59). Catalysed by 3-hydroxyacyl-[acyl-carrier-protein] dehydratase: fabZ.
12) trans-Oct-2-enoyl-[acp] => Octanoyl-[acp]. Octanoyl-[acp] + NAD+ <=> trans-Oct-2-enoyl-[acp] + NADH + H+ (R04958, EC 1.3.1.9). Catalysed by enoyl-[acyl-carrier protein] reductase II: fabK.
13) Octanoyl-[acp] + Malonyl-[acyl-carrier protein] => 3-Oxodecanoyl-[acp]. Octanoyl-[acp] + Malonyl-[acyl-carrier protein] <=> 3-Oxodecanoyl-[acp] + CO2 + Acyl-carrier protein (R04960, EC 2.3.1.179). Catalysed by 3-oxoacyl-[acyl-carrier-protein] synthase II: fabF.
14) 3-Oxodecanoyl-[acp] => (3R)-3-Hydroxydecanoyl-[acyl-carrier protein]. (3R)-3-Hydroxydecanoyl-[acyl-carrier protein] + NADP+ <=> 3-Oxodecanoyl-[acp] + NADPH (R04534, EC 1.1.1.100). Catalysed by 3-oxoacyl-[acyl-carrier protein] reductase: HF295_04155, fabG.
15) (3R)-3-Hydroxydecanoyl-[acyl-carrier protein] => trans-Dec-2-enoyl-[acp]. (3R)-3-Hydroxydecanoyl-[acyl-carrier protein] <=> trans-Dec-2-enoyl-[acp] + H2O (R04535, EC 4.2.1.59). Catalysed by 3-hydroxyacyl-[acyl-carrier-protein] dehydratase: fabZ.
16) trans-Dec-2-enoyl-[acp] => Decanoyl-[acp]. Decanoyl-[acp] + NAD+ <=> trans-Dec-2-enoyl-[acp] + NADH + H+ (R04961, EC 1.3.1.9). Catalysed by enoyl-[acyl-carrier protein] reductase II: fabK.
17) Decanoyl-[acp] + Malonyl-[acyl-carrier protein] => 3-Oxododecanoyl-[acp]. Decanoyl-[acp] + Malonyl-[acyl-carrier protein] <=> 3-Oxododecanoyl-[acp] + CO2 + Acyl-carrier protein (R04963, EC 2.3.1.179). Catalysed by 3-oxoacyl-[acyl-carrier-protein] synthase II: fabF.
18) 3-Oxododecanoyl-[acp] => (3R)-3-Hydroxydodecanoyl-[acyl-carrier protein]. (3R)-3-Hydroxydodecanoyl-[acyl-carrier protein] + NADP+ <=> 3-Oxododecanoyl-[acp] + NADPH + H+ (R04964, EC 1.1.1.100). Catalysed by 3-oxoacyl-[acyl-carrier protein] reductase: HF295_04155, fabG.
19) (3R)-3-Hydroxydodecanoyl-[acyl-carrier protein] => trans-Dodec-2-enoyl-[acp]. (3R)-3-Hydroxydodecanoyl-[acyl-carrier protein] <=> trans-Dodec-2-enoyl-[acp] + H2O (R04965, EC 4.2.1.59). Catalysed by 3-hydroxyacyl-[acyl-carrier-protein] dehydratase: fabZ.
20) trans-Dodec-2-enoyl-[acp] => Dodecanoyl-[acyl-carrier protein]. Dodecanoyl-[acyl-carrier protein] + NAD+ <=> trans-Dodec-2-enoyl-[acp] + NADH + H+ (R04724, EC 1.3.1.9). Catalysed by enoyl-[acyl-carrier protein] reductase II: fabK.
21) Dodecanoyl-[acyl-carrier protein] + Malonyl-[acyl-carrier protein] => 3-Oxotetradecanoyl-[acp]. Dodecanoyl-[acyl-carrier protein] + Malonyl-[acyl-carrier protein] <=> 3-Oxotetradecanoyl-[acp] + CO2 + Acyl-carrier protein (R04726, EC 2.3.1.179). Catalysed by 3-oxoacyl-[acyl-carrier-protein] synthase II: fabF.
22) 3-Oxotetradecanoyl-[acp] => (3R)-3-Hydroxytetradecanoyl-[acyl-carrier protein]. (3R)-3-Hydroxytetradecanoyl-[acyl-carrier protein] + NADP+ <=> 3-Oxotetradecanoyl-[acp] + NADPH + H+ (R04566, EC 1.1.1.100). Catalysed by 3-oxoacyl-[acyl-carrier protein] reductase: HF295_04155, fabG.
23) (3R)-3-Hydroxytetradecanoyl-[acyl-carrier protein] => trans-Tetradec-2-enoyl-[acp]. (3R)-3-Hydroxytetradecanoyl-[acyl-carrier protein] <=> trans-Tetradec-2-enoyl-[acp] + H2O (R04568, EC 4.2.1.59). Catalysed by 3-hydroxyacyl-[acyl-carrier-protein] dehydratase: fabZ.
24) trans-Tetradec-2-enoyl-[acp] => Tetradecanoyl-[acp]. Tetradecanoyl-[acp] + NAD+ <=> trans-Tetradec-2-enoyl-[acp] + NADH + H+ (R04966, EC 1.3.1.9). Catalysed by enoyl-[acyl-carrier protein] reductase II: fabK.
25) Tetradecanoyl-[acp] + Malonyl-[acyl-carrier protein] => 3-Oxohexadecanoyl-[acp]. Tetradecanoyl-[acp] + Malonyl-[acyl-carrier protein] <=> 3-Oxohexadecanoyl-[acp] + CO2 + Acyl-carrier protein (R04968, EC 2.3.1.179). Catalysed by 3-oxoacyl-[acyl-carrier-protein] synthase II: fabF.
26) 3-Oxohexadecanoyl-[acp] => (3R)-3-Hydroxypalmitoyl-[acyl-carrier protein]. (3R)-3-Hydroxypalmitoyl-[acyl-carrier protein] + NADP+ <=> 3-Oxohexadecanoyl-[acp] + NADPH + H+ (R04543, EC 1.1.1.100). Catalysed by 3-oxoacyl-[acyl-carrier protein] reductase: HF295_04155, fabG.
27) (3R)-3-Hydroxypalmitoyl-[acyl-carrier protein] => trans-Hexadec-2-enoyl-[acp]. (3R)-3-Hydroxypalmitoyl-[acyl-carrier protein] <=> trans-Hexadec-2-enoyl-[acp] + H2O (R04544, EC 4.2.1.59). Catalysed by 3-hydroxyacyl-[acyl-carrier-protein] dehydratase: fabZ.
28) trans-Hexadec-2-enoyl-[acp] => Hexadecanoyl-[acp]. Hexadecanoyl-[acp] + NAD+ <=> trans-Hexadec-2-enoyl-[acp] + NADH + H+ (R04969, EC 1.3.1.9). Catalysed by enoyl-[acyl-carrier protein] reductase II: fabK.

Reaction sequence 2 (genes listed for only part of it):
1) Acetyl-CoA => Malonyl-CoA. ATP + Acetyl-CoA + HCO3- <=> ADP + Orthophosphate + Malonyl-CoA (R00742, EC 6.4.1.2). Catalysed by acetyl-CoA carboxylase, biotin carboxylase subunit: HF295_07985; acetyl-CoA carboxylase carboxyl transferase subunit alpha: HF295_07975; acetyl-CoA carboxylase carboxyl transferase subunit beta: HF295_07980; acetyl-CoA carboxylase biotin carboxyl carrier protein: accB (HF295_07990).
2) Malonyl-CoA => Malonyl-[acyl-carrier protein]. Malonyl-CoA + Acyl-carrier protein <=> CoA + Malonyl-[acyl-carrier protein] (R01626, EC 2.3.1.39). Catalysed by [acyl-carrier-protein] S-malonyltransferase: HF295_07960.
3) From the substrate of step 1: Acetyl-CoA => Acetyl-[acyl-carrier protein]. Reaction R01624. No gene is listed for this step.
4) Acetyl-[acyl-carrier protein] + Malonyl-[acyl-carrier protein] => Acetoacetyl-[acp]. Reaction R04355 (fabF), as in step 1 of reaction sequence 1.
  Alternative to steps 3-4: Acetyl-CoA + Malonyl-[acyl-carrier protein] => Acetoacetyl-[acp]. Acetyl-CoA + Malonyl-[acyl-carrier protein] <=> Acetoacetyl-[acp] + CoA + CO2 (R10707, EC 2.3.1.180). Catalysed by 3-oxoacyl-[acyl-carrier-protein] synthase III: HF295_04150, HF295_07970.

Further reactions:
  Hexanoyl-CoA => trans-Hex-2-enoyl-CoA. Hexanoyl-CoA + FAD <=> trans-Hex-2-enoyl-CoA + FADH2 (R04751, EC 1.3.8.1). Catalysed by butyryl-CoA dehydrogenase: HF295_03650.
  3-Oxohexanoyl-CoA <=> Butanoyl-CoA + Acetyl-CoA. Acetyl-CoA + Butanoyl-CoA <=> CoA + 3-Oxohexanoyl-CoA (R01177, EC 2.3.1.9). Catalysed by acetyl-CoA C-acetyltransferase: HF295_04160.
  Butanoyl-CoA <=> Crotonoyl-CoA. Butanoyl-CoA + FAD <=> FADH2 + Crotonoyl-CoA (R01175, EC 1.3.8.1). Catalysed by butyryl-CoA dehydrogenase: HF295_03650.
  Acetoacetyl-CoA <=> Acetyl-CoA. 2 Acetyl-CoA <=> CoA + Acetoacetyl-CoA (R00238, EC 2.3.1.9). Catalysed by acetyl-CoA C-acetyltransferase: HF295_04160.
  Hexadecanoic acid => Palmitoyl-CoA. ATP + Hexadecanoic acid + CoA <=> AMP + Palmitoyl-CoA + Diphosphate (R01280, EC 6.2.1.3). Catalysed by long-chain-fatty-acid---CoA ligase: HF295_00900.
  Hexadecanoyl-[acp] => 3-Oxostearoyl-[acp]. Hexadecanoyl-[acp] + Malonyl-[acyl-carrier protein] <=> 3-Oxostearoyl-[acp] + Acyl-carrier protein + CO2 (R07762, EC 2.3.1.179). Catalysed by 3-oxoacyl-[acyl-carrier-protein] synthase II: fabF.
  3-Oxostearoyl-[acp] => (3R)-3-Hydroxyoctadecanoyl-[acyl-carrier protein]. 3-Oxostearoyl-[acp] + NADPH + H+ <=> (3R)-3-Hydroxyoctadecanoyl-[acyl-carrier protein] + NADP+ (R07763, EC 1.1.1.100). Catalysed by 3-oxoacyl-[acyl-carrier protein] reductase: HF295_04155, fabG.
  (3R)-3-Hydroxyoctadecanoyl-[acyl-carrier protein] => (2E)-Octadecenoyl-[acp]. (3R)-3-Hydroxyoctadecanoyl-[acyl-carrier protein] <=> (2E)-Octadecenoyl-[acp] + H2O (R07764, EC 2.3.1.-, 4.2.1.-). Catalysed by 3-hydroxyacyl-[acyl-carrier-protein] dehydratase: fabZ.
  (2E)-Octadecenoyl-[acp] => Octadecanoyl-[acyl-carrier protein]. (2E)-Octadecenoyl-[acp] + NADH + H+ <=> Octadecanoyl-[acyl-carrier protein] + NAD+ (R07765, EC 1.3.1.9). Catalysed by enoyl-[acyl-carrier protein] reductase II: fabK.

Name of this pathway: Fatty acid metabolism - Hujiaoplasma nucleasis
KEGG pathway tbk01212
Class: Pathway map

Modules complete in this genome:
  beta-Oxidation, acyl-CoA synthesis (M00086)
  Fatty acid biosynthesis, initiation (M00082)
  Fatty acid biosynthesis, elongation (M00083)
